Pyruvate Metabolism in Escherichia coli str. K-12 substr. MG1655
Subsystem of galanaerobicNO3 (SBRG/MetPath), a genome-scale metabolic model of Escherichia coli str. K-12 substr. MG1655. It holds 10 reactions and 39 genes.

- Acetate + ATP <=> Acetyl phosphate + ADP in the cytosol. Acetate kinase (EC 2.7.2.1, 2.7.2.15), encoded by tdcD [b3115] or ackA [b2296] or purT [b1849].
- Acetyl-CoA + Phosphate <=> Acetyl phosphate + Coenzyme A in the cytosol. Phosphotransacetylase (EC 2.3.1.8), encoded by pta [b2297] or eutD [b2458].
- Acetate + ATP + Coenzyme A => Acetyl-CoA + AMP + Diphosphate in the cytosol. Acetyl-CoA synthetase (EC 6.2.1.1), encoded by acs [b4069].
- Acetaldehyde + Coenzyme A + Nicotinamide adenine dinucleotide <=> Acetyl-CoA + H+ + Nicotinamide adenine dinucleotide - reduced in the cytosol. Acetaldehyde dehydrogenase (acetylating) (EC 1.2.1.10), encoded by mhpF [b0351] or adhE [b1241].
- Coenzyme A + 2 Flavodoxin semi oxidized + Pyruvate <=> Acetyl-CoA + CO2 + 2 Flavodoxin reduced + H+ in the cytosol. Pyruvate synthase, encoded by (fldA [b0684] and ydbK [b1378]) or (fldB [b2895] and ydbK [b1378]).
- Ethanol + Nicotinamide adenine dinucleotide <=> Acetaldehyde + H+ + Nicotinamide adenine dinucleotide - reduced in the cytosol. Alcohol dehydrogenase (ethanol) (EC 1.1.1.1, 1.1.1.71), encoded by adhP [b1478] or adhE [b1241] or frmA [b0356].
- D-Lactate + Nicotinamide adenine dinucleotide <=> H+ + Nicotinamide adenine dinucleotide - reduced + Pyruvate in the cytosol. D-lactate dehydrogenase (EC 1.1.1.28), encoded by dld [b2133] or ldhA [b1380].
- Coenzyme A + Pyruvate => Acetyl-CoA + Formate in the cytosol. Pyruvate formate lyase (EC 2.3.1.54), encoded by (pflA [b0902] and pflB [b0903]) or (pflA [b0902] and tdcE [b3114]) or (pflD [b3951] and pflC [b3952]) or ((pflA [b0902] and pflB [b0903]) and grcA [b2579]).
- Formate + H+ => CO2 + H2 in the cytosol. Formate-hydrogen lyase, encoded by (fdhF [b4079] and (hyfA [b2481] and hyfB [b2482] and hyfC [b2483] and hyfD [b2484] and hyfE [b2485] and hyfF [b2486] and hyfG [b2487] and hyfH [b2488] and hyfI [b2489] and hyfJ [b2490])) or (fdhF [b4079] and (hycG [b2719] and hycF [b2720] and hycE [b2721] and hycD [b2722] and hycC [b2723] and hycB [b2724])). Closed in the default model.
- H+ + Oxaloacetate => CO2 + Pyruvate in the cytosol. Oxaloacetate decarboxylase (EC 1.1.1.38, 1.1.1.40, 4.1.1.3), encoded by eda [b1850].